Pentose and glucuronate interconversions in Salmonella enterica subsp enterica serovar Choleraesuis str A50
Subsystem of AGORA2 Salmonella enterica subsp enterica serovar Choleraesuis str A50, a genome-scale metabolic model of Salmonella enterica subsp enterica serovar Choleraesuis str A50, version 2.01. It holds 13 reactions and 13 genes.

- D-ribulose 5-phosphate(2-) <-> D-Arabinose 5-phosphate in the cytosol. arabinose-5-phosphate isomerase (EC 5.3.1.13), encoded by SCA50_RS22560.
- L-arabinose <-> L-Ribulose in the cytosol. L-arabinose isomerase (EC 5.3.1.4), encoded by SCA50_RS07395.
- D-glucuronate <-> D-Fructuronate in the cytosol. glucuronate isomerase (D-glucuronate) (EC 5.3.1.12), encoded by SCA50_RS21705.
- D-Mannonate + NAD+ <-> D-Fructuronate + H+ + NADH in the cytosol. Mannonate oxidoreductase (EC 1.1.1.57), encoded by SCA50_RS21700 or SCA50_RS14360.
- D-Galacturonate <-> D-Tagaturonate in the cytosol. glucuronate isomerase (D-galacturonate) (EC 5.3.1.12), encoded by SCA50_RS21705.
- 3-keto-L-gulonate-6-phosphate + H+ -> CO2 + L-Xylulose 5-phosphate in the cytosol. 3-keto-L-gulonate 6-phosphate decarboxylase (EC 4.1.1.85), encoded by SCA50_RS27520.
- L-Ribulose 5-phosphate <-> L-Xylulose 5-phosphate in the cytosol. L-ribulose-5-phosphate 3-epimerase (EC 5.1.3.22, 5.-.-.-), encoded by 904139.4.2222_38.peg.
- H+ + (R)-lactaldehyde + NADPH <-> (R)-propane-1,2-diol + NADP+ in the cytosol. Lacaldehyde reductase (R-propane-1,2-diol forming), NADPH (EC 1.1.1.21), encoded by SCA50_RS16795.
- D-Mannonate -> 2-Dehydro-3-deoxy-D-gluconate + H2O in the cytosol. D-mannonate hydrolyase (EC 4.2.1.8), encoded by SCA50_RS21695.
- 2-Dehydro-3-deoxy-D-gluconate + ATP -> 2-Dehydro-3-deoxy-D-gluconate 6-phosphate + ADP + H+ in the cytosol. 2-dehydro-3-deoxygluconokinase (EC 2.7.1.178, 2.7.1.45), encoded by SCA50_RS23990.
- L-Ribulose 5-phosphate <-> D-xylulose 5-phosphate(2-) in the cytosol. L-ribulose-phosphate 4-epimerase (EC 5.1.3.4), encoded by SCA50_RS07390.
- ATP + L-xylulose <-> ADP + H+ + L-Xylulose 1-phosphate in the cytosol. Rhamnulokinase (EC 2.7.1.5), encoded by SCA50_RS25925.
- aldehydo-D-xylose <-> D-xylulose in the cytosol. xylose isomerase (EC 5.3.1.5), encoded by SCA50_RS24215.

Genes: SCA50_RS22560, SCA50_RS07395, SCA50_RS23990, SCA50_RS21705, SCA50_RS27520, SCA50_RS16795, SCA50_RS21700, SCA50_RS14360, SCA50_RS21695, 904139.4.2222_38.peg, SCA50_RS07390, SCA50_RS25925, SCA50_RS24215